Glycine, serine and threonine metabolism in Dorea formicigenerans
Subsystem of 39486.0 (lanl/friendlyNets), a genome-scale metabolic model of Dorea formicigenerans. It holds 22 reactions and 25 genes.
The model file names no subsystems; reactions are grouped by the subsystem or pathway that their identifiers have in BiGG, VMH, KEGG or MetaCyc, so a group may be only a fragment of its pathway.

- ATP + L-Aspartate <-> 4-Phospho-L-aspartate + ADP in the cytosol. ATP:L-aspartate 4-phosphotransferase (EC 2.7.2.4), encoded by NQ560_RS09335 or NQ560_RS07520.
- NADPH + H+ + 4-Phospho-L-aspartate -> NADP + Phosphate + L-Aspartate4-semialdehyde in the cytosol. L-Aspartate-4-semialdehyde:NADP+ oxidoreductase (phosphorylating) (EC 1.2.1.11), encoded by asd.
- L-Homoserine + NAD <-> NADH + H+ + L-Aspartate4-semialdehyde in the cytosol. L-Homoserine:NAD+ oxidoreductase (EC 1.1.1.3), encoded by NQ560_RS09340 or NQ560_RS06325.
- NADP + L-Homoserine <-> NADPH + H+ + L-Aspartate4-semialdehyde in the cytosol. L-Homoserine:NADP+ oxidoreductase (EC 1.1.1.3), encoded by NQ560_RS09340 or NQ560_RS06325.
- Glycerate + ATP -> 3-Phosphoglycerate + ADP + H+ in the cytosol. ATP:(R)-glycerate 3-phosphotransferase (EC 2.7.1.31), encoded by NQ560_RS07880.
- NAD + 3-Phosphoglycerate <-> 3-Phosphonooxypyruvate + NADH + H+ in the cytosol. 3-Phospho-D-glycerate:NAD+ 2-oxidoreductase (EC 1.1.1.95), encoded by NQ560_RS08885 or NQ560_RS13720.
- 2-Oxoglutarate + phosphoserine <-> L-Glutamate + 3-Phosphonooxypyruvate in the cytosol. 3-Phosphoserine:2-oxoglutarate aminotransferase (EC 2.6.1.52), encoded by serC.
- ATP + L-Homoserine -> O-Phospho-L-homoserine + ADP + H+ in the cytosol. ATP:L-homoserine O-phosphotransferase (EC 2.7.1.39), encoded by thrH.
- H2O + O-Phospho-L-homoserine -> Phosphate + L-Threonine in the cytosol. O-phospho-L-homoserine phosphate-lyase (adding water;L-threonine-forming) (EC 4.2.3.1, 4.2.99.2), encoded by thrC.
- L-Threonine -> 2-Oxobutyrate + NH3 in the cytosol. L-threonine ammonia-lyase (2-oxobutanoate-forming) (EC 4.3.1.19), encoded by ilvA.
- L-Threonine <-> Glycine + Acetaldehyde in the cytosol. L-threonine acetaldehyde-lyase (glycine-forming) (EC 4.1.2.5), encoded by NQ560_RS02400.
- H2O + Glycine + 5-10-Methylenetetrahydrofolate <-> Tetrahydrofolate + L-Serine in the cytosol. 5,10-Methylenetetrahydrofolate:glycine hydroxymethyltransferase (EC 2.1.2.1), encoded by glyA or NQ560_RS00190.
- L-Serine -> Pyruvate + NH3 in the cytosol. L-serine ammonia-lyase (EC 4.2.1.13, 4.3.1.17, 4.3.1.19), encoded by ((sdaAB or sdaAB) and (sdaAA or sdaAA)) or ilvA.
- Pyruvate + L-Serine <-> Hydroxypyruvate + L-Alanine in the cytosol. L-Serine:pyruvate aminotransferase (EC 2.6.1.51), encoded by NQ560_RS04045.
- L-Serine + Indoleglycerol phosphate -> H2O + L-Tryptophan + Glyceraldehyde3-phosphate in the cytosol. L-serine hydro-lyase [adding 1-C-(indol-3-yl)glycerol 3-phosphate; L-tryptophan and glyceraldehyde-3-phosphate-forming] (EC 4.2.1.20), encoded by trpA.
- L-Serine + Homocysteine -> H2O + (2R)-2-azaniumyl-4-{[(2R)-2-azaniumyl-2-carboxylatoethyl]sulfanyl}butanoate in the cytosol. L-serine hydro-lyase (adding homocysteine; L-cystathionine-forming) (EC 4.2.1.22), no gene assigned.
- Tetrahydrofolate + S-Aminomethyldihydrolipoylprotein -> NH3 + 5-10-Methylenetetrahydrofolate + Dihydrolipolprotein in the cytosol. S-aminomethyldihydrolipoylprotein:(6S)-tetrahydrofolate aminomethyltransferase (ammonia-forming) (EC 2.1.2.10), encoded by gcvH and gcvT.
- NAD + Dihydrolipolprotein <-> NADH + Lipoylprotein + H+ in the cytosol. dihydrolipoylprotein:NAD+ oxidoreductase (EC 1.8.1.4), encoded by lpdA.
- Glycine + H+ + Lipoylprotein -> S-Aminomethyldihydrolipoylprotein + CO2 in the cytosol. glycine:lipoylprotein oxidoreductase (decarboxylating and acceptor-aminomethylating) (EC 1.4.4.2), encoded by gcvPA or gcvPA or gcvPB or gcvPB.
- L-Allothreonine <-> Glycine + Acetaldehyde in the cytosol. L-Allothreonine acetaldehyde-lyase (EC 4.1.2.48, 4.1.2.49, 4.1.2.5), encoded by NQ560_RS02400.
- phosphoserine + H2O -> Phosphate + L-Serine in the cytosol. O-phospho-L-serine phosphohydrolase (EC 3.1.3.3), encoded by thrH.
- NAD + Choline <-> Betaine aldehyde + NADH + H+ in the cytosol. choline dehydrogenase (EC 1.1.1.1), encoded by adhE.

Genes: sdaAB, sdaAA, ilvA, lpdA, NQ560_RS09335, NQ560_RS07520, NQ560_RS07880, glyA, NQ560_RS00190, NQ560_RS09340, NQ560_RS06325, asd, NQ560_RS04045, thrH, thrC, gcvPA, gcvPB, NQ560_RS08885, NQ560_RS13720, gcvH, gcvT, NQ560_RS02400, adhE, trpA, serC